phytol degradation in an organism or community that the file does not name
Subsystem of filtered-Reactions.tbl (DriesClose/Validation-PaRMMoSaHN), a genome-scale metabolic model of an organism or community that the file does not name. It holds 41 reactions and 6 genes.

- H2O + NADP + 2,5-Dioxopentanoate <=> 2 H+ + 2-Oxoglutarate + NADPH in the cytosol. 2,5-dioxopentanoate:NADP+ 5-oxidoreductase (EC 1.2.1.3, 1.1.1.70), encoded by BCPNCO_19415.
- NAD + Ethanol <=> H+ + NADH + Acetaldehyde in the cytosol. Ethanol:NAD+ oxidoreductase (EC 1.1.1.1), encoded by BCPNCO_19285 or BCPNCO_19935.
- H2O + NAD + Acetaldehyde => 2 H+ + NADH + Acetate in the cytosol. Acetaldehyde:NAD+ oxidoreductase (EC 1.2.1.3, 1.1.1.70), encoded by BCPNCO_19415.
- H2O + NADP + Acetaldehyde => 2 H+ + NADPH + Acetate in the cytosol. aldehyde dehydrogenase, putative / antiquitin, putative (EC 1.2.1.3, 1.1.1.70), encoded by BCPNCO_19415.
- 2 H+ + NADH + beta-Alanine <=> H2O + NAD + 3-Aminopropanal in the cytosol. 3-aminopropanal:NAD+ oxidoreductase (EC 1.2.1.3, 1.1.1.70), encoded by BCPNCO_19415.
- NAD + Glycerol <=> H+ + NADH + D-Glyceraldehyde in the cytosol. Glycerol:NAD+ oxidoreductase (EC 1.1.1.1), encoded by BCPNCO_16855 or BCPNCO_16860 or BCPNCO_17335 or BCPNCO_19285 or BCPNCO_19935.
- H2O + NAD + D-Glyceraldehyde => 2 H+ + NADH + Glycerate in the cytosol. D-Glyceraldehyde:NAD+ oxidoreductase (EC 1.2.1.3, 1.1.1.70), encoded by BCPNCO_19415.
- H2O + NADP + 4-Aminobutanal => 2 H+ + NADPH + GABA in the cytosol. 4-Aminobutyraldehyde:NAD+ oxidoreductase (EC 1.2.1.3, 1.1.1.70), encoded by BCPNCO_19415.
- NAD + Retinol <=> H+ + NADH + Retinal in the cytosol. Retinol:NAD+ oxidoreductase (EC 1.1.1.1), encoded by BCPNCO_19285 or BCPNCO_19935.
- H+ + NADH + Propanal <=> NAD + Optal in the cytosol. Propane-1,3-diol:NAD+ 1-oxidoreductase (EC 1.1.1.1), encoded by BCPNCO_19285 or BCPNCO_19415 or BCPNCO_19935.
- H2O + NAD + 4-Aminobutanal => 2 H+ + NADH + GABA in the cytosol. 4-aminobutanal:NAD+ 1-oxidoreductase (EC 1.2.1.3, 1.1.1.70), encoded by BCPNCO_19415.
- NAD + 2-phenylethanol <=> H+ + NADH + alpha-Tolualdehyde in the cytosol. Phenylethylalcohol:NAD+ oxidoreductase (EC 1.1.1.1), encoded by BCPNCO_19285 or BCPNCO_19935.
- H2O + NAD + Indoleacetaldehyde <=> 2 H+ + NADH + Indoleacetate in the cytosol. Indole-3-acetaldehyde:NAD+ oxidoreductase (EC 1.2.1.3, 1.1.1.70), encoded by BCPNCO_19415.
- H2O + NAD + 2-Propyn-1-al <=> 2 H+ + NADH + Propynoate in the cytosol. 2-Propyn-1-al:NAD+ oxidoreductase (EC 1.2.1.3, 1.1.1.70), encoded by BCPNCO_19415.
- 2 H2O + NAD + Glucurone => 3 H+ + NADH + D-Glucarate in the cytosol. D-Glucuronolactone:NAD+ oxidoreductase (EC 1.2.1.3, 1.1.1.70), encoded by BCPNCO_19415.
- H2O + NAD + 4-Trimethylammoniobutanal <=> 2 H+ + NADH + gamma-butyrobetaine in the cytosol. 4-Trimethylammoniobutanal:NAD+ 1-oxidoreductase (EC 1.2.1.3, 1.1.1.70), encoded by BCPNCO_19415.
- H2O + NAD + Protocatechuatealdehyde <=> 2 H+ + NADH + Homoprotocatechuate in the cytosol. 3,4-Dihydroxyphenylacetaldehyde:NAD+ oxidoreductase (EC 1.2.1.3, 1.1.1.70), encoded by BCPNCO_19415.
- H2O + NAD + 3-Oxo-2-methylpropanoate <=> 2 H+ + NADH + Methylmalonate in the cytosol. (S)-Methylmalonate semialdehyde:NAD+ oxidoreductase (EC 1.2.1.3, 1.1.1.70), encoded by BCPNCO_19415.
- H2O + NAD + Imidazole acetaldehyde <=> 2 H+ + NADH + 4-Imidazoleacetate in the cytosol. Imidazole acetaldehyde:NAD+ oxidoreductase (EC 1.2.1.3, 1.1.1.70), encoded by BCPNCO_19415.
- NAD + Tyrosol <=> H+ + NADH + 4-Hydroxyphenylacetaldehyde in the cytosol. 4-Hydroxyphenylethanol:NAD+ oxidoreductase (EC 1.1.1.1), encoded by BCPNCO_19285 or BCPNCO_19935.
- NAD + 5beta-Cholestane-3alpha,7alpha,26-triol <=> H+ + NADH + 3alpha,7alpha-Dihydroxy-5beta-cholestan-26-al in the cytosol. rxn03282 (EC 1.1.1.1), encoded by BCPNCO_19285 or BCPNCO_19935.
- H2O + NAD + 3alpha,7alpha-Dihydroxy-5beta-cholestan-26-al <=> 2 H+ + NADH + 3alpha,7alpha-Dihydroxy-5beta-cholestanate in the cytosol. 3alpha,7alpha-Dihydroxy-5beta-cholestan-26-al:NAD+ oxidoreductase (EC 1.2.1.3, 1.1.1.70), encoded by BCPNCO_19415.
- NAD + 3,4-Dihydroxyphenylethyleneglycol <=> H+ + NADH + 3,4-Dihydroxymandelaldehyde in the cytosol. 3,4-Dihydroxyphenylethyleneglycol:NAD+ oxidoreductase (EC 1.1.1.1), encoded by BCPNCO_19285 or BCPNCO_19935.
- H2O + NAD + 3,4-Dihydroxymandelaldehyde <=> 2 H+ + NADH + Dihydroxymandelic acid in the cytosol. 3,4-Dihydroxymandelaldehyde:NAD+ oxidoreductase (EC 1.2.1.3, 1.1.1.70), encoded by BCPNCO_19415.
- H2O + NAD + 3-Methoxy-4-hydroxyphenylglycolaldehyde <=> 2 H+ + NADH + Vanillylmandelic acid in the cytosol. 3-Methoxy-4-hydroxyphenylglycolaldehyde:NAD+ oxidoreductase (EC 1.2.1.3, 1.1.1.70), encoded by BCPNCO_19415.
- H2O + NAD + 5-Hydroxyindoleacetaldehyde <=> 2 H+ + NADH + 5-Hydroxyindoleacetate in the cytosol. 5-Hydroxyindoleacetaldehyde:NAD+ oxidoreductase (EC 1.2.1.3, 1.1.1.70), encoded by BCPNCO_19415.
- H2O + NAD + N4-Acetylaminobutanal <=> 2 H+ + NADH + 4-Acetamidobutanoate in the cytosol. N4-Acetylaminobutanal:NAD+ oxidoreductase (EC 1.2.1.3, 1.1.1.70), encoded by BCPNCO_19415.
- H2O + NAD + 2-Chloroethanal <=> 2 H+ + NADH + Chloroacetic acid in the cytosol. Chloroacetaldehyde:NAD+ oxidoreductase (EC 1.2.1.3, 1.1.1.70), encoded by BCPNCO_19415.
- NAD + Isoamyl alcohol <=> H+ + NADH + 3-Methylbutanal in the cytosol. 3-Methylbutanol:NAD(P) oxidoreductase (EC 1.1.1.1), encoded by BCPNCO_19285 or BCPNCO_19935.
- H2O + NAD + Perillaldehyde <=> 2 H+ + NADH + Perillic acid in the cytosol. Aldehyde:NAD+ oxidoreductase (EC 1.2.1.3, 1.1.1.70), encoded by BCPNCO_19415.
- NAD + 1-Naphthalenemethanol <=> H+ + NADH + 1-Naphthaldehyde in the cytosol. 1-hydroxymethylnaphthalene:NAD+ oxidoreductase (EC 1.1.1.1), encoded by BCPNCO_19285 or BCPNCO_19935.
- NAD + (2-Naphthyl)methanol <=> H+ + NADH + 2-Naphthaldehyde in the cytosol. (2-naphthyl)methanol:NAD+ oxidoreductase (EC 1.1.1.1), encoded by BCPNCO_19285 or BCPNCO_19935.
- H+ + NADH + Chloral hydrate => H2O + NAD + Trichloroethanol in the cytosol. Trichloroethanol:NAD+ oxidoreductase (EC 1.1.1.1), encoded by BCPNCO_19285 or BCPNCO_19935.
- H2O + NAD + octanal <=> 2 H+ + NADH + octanoate in the cytosol. 1-octanal dehydrogenase (NAD+) (EC 1.2.1.3, 1.1.1.70), encoded by BCPNCO_19415.
- H+ + NADH + Aldophosphamide <=> NAD + Alcophosphamide in the cytosol. alcophosphamide:NAD+ oxidoreductase (EC 1.1.1.1), encoded by BCPNCO_19285 or BCPNCO_19935.
- NAD + 2-Phenyl-1,3-propanediol monocarbamate <=> H+ + NADH + 3-Carbamoyl-2-phenylpropionaldehyde in the cytosol. 2-phenyl-1,3-propanediol monocarbamate:NAD+ oxidoreductase (EC 1.1.1.1), encoded by BCPNCO_19285 or BCPNCO_19935.
- NAD + 4-Hydroxy-5-phenyltetrahydro-1,3-oxazin-2-one <=> H+ + NADH + 5-Phenyl-1,3-oxazinane-2,4-dione in the cytosol. 4-hydroxy-5-phenyltetrahydro-1,3-oxazin-2-one:NAD+ oxidoreductase (EC 1.1.1.1), encoded by BCPNCO_19285 or BCPNCO_19935.
- NAD + trans-3-Chloro-2-propene-1-ol <=> H+ + NADH + 3-Chloroallyl aldehyde in the cytosol. trans-3-Chloro-2-propene-1-ol:NAD+ oxidoreductase (EC 1.1.1.1), encoded by BCPNCO_19285 or BCPNCO_19935.
- NAD + cis-3-Chloro-2-propene-1-ol <=> H+ + NADH + cis-3-Chloroallyl aldehyde in the cytosol. cis-3-Chloro-2-propene-1-ol:NAD+ oxidoreductase (EC 1.1.1.1), encoded by BCPNCO_19285 or BCPNCO_19935.
- H2O + NAD + 3-Butyn-1-al <=> 2 H+ + NADH + 3-Butynoate in the cytosol. 3-Butyn-1-al:NAD+ oxidoreductase (EC 1.2.1.3, 1.1.1.70), encoded by BCPNCO_19415.
- H2O + NAD + 2-Oxopropanal => 2 H+ + Pyruvate + NADH in the cytosol. ALDEHYDE DEHYDROGENASE (EC 1.2.1.3, 1.1.1.70), encoded by BCPNCO_19415.

Genes: BCPNCO_19415, BCPNCO_19285, BCPNCO_19935, BCPNCO_16855, BCPNCO_16860, BCPNCO_17335